Pantothenate and CoA biosynthesis in Lactobacillus delbrueckii subsp. bulgaricus ATCC 11842 = JCM 1002
Subsystem of Lactobacillus delbrueckii subsp. bulgaricus ATCC 11842 (Tjmoutinho/Lactobacillus), a genome-scale metabolic model of Lactobacillus delbrueckii subsp. bulgaricus ATCC 11842 = JCM 1002. It holds 10 reactions and 5 genes.
The model file names no subsystems; reactions are grouped by the subsystem or pathway that their identifiers have in BiGG, VMH, KEGG or MetaCyc, so a group may be only a fragment of its pathway.

- ATP + PAN <=> ADP + H+ + 4-phosphopantothenate in the cytosol. ATP:pantothenate 4'-phosphotransferase (EC 2.7.1.33), encoded by 390333_._7_._peg_._1679 or 390333_._7_._peg_._1679.
- CTP + L-Cysteine + 4-phosphopantothenate => PPi + CMP + 2 H+ + (R)-4'-Phosphopantothenoyl-L-cysteine in the cytosol. (R)-4'-Phosphopantothenate:L-cysteine ligase (EC 6.3.2.5), encoded by 390333_._7_._peg_._751.
- ATP + N-Pantothenoylcysteine <=> ADP + H+ + (R)-4'-Phosphopantothenoyl-L-cysteine in the cytosol. ATP:pantothenate 4'-phosphotransferase (EC 2.7.1.33), encoded by 390333_._7_._peg_._1679.
- H+ + (R)-4'-Phosphopantothenoyl-L-cysteine => CO2 + Phosphopantetheine in the cytosol. N-[(R)-4'-Phosphopantothenoyl]-L-cysteine carboxy-lyase (EC 4.1.1.36), encoded by 390333_._7_._peg_._751 and 390333_._7_._peg_._751.
- ATP + Phosphopantetheine <=> PPi + Dephospho-CoA in the cytosol. ATP:pantetheine-4'-phosphate adenylyltransferase (EC 2.7.7.3), encoded by 390333_._7_._peg_._714.
- ATP + Dephospho-CoA => ADP + CoA + H+ in the cytosol. ATP:dephospho-CoA 3'-phosphotransferase (EC 2.7.1.24), encoded by 390333_._7_._peg_._1359.
- ATP + Pantetheine <=> ADP + H+ + Phosphopantetheine in the cytosol. ATP:pantothenate 4'-phosphotransferase (EC 2.7.1.33, 2.7.1.34), encoded by 390333_._7_._peg_._1679.
- ATP + L-Cysteine + 4-phosphopantothenate => PPi + AMP + 2 H+ + (R)-4'-Phosphopantothenoyl-L-cysteine in the cytosol. (R)-4'-Phosphopantothenate:L-cysteine ligase (EC 6.3.2.5, 6.3.2.51), encoded by 390333_._7_._peg_._751.
- H2O + 3-Methyl-2-oxobutanoate + 5-10-Methylenetetrahydrofolate <=> Tetrahydrofolate + 2-Dehydropantoate in the cytosol. 5,10-Methylenetetrahydrofolate:3-methyl-2-oxobutanoate hydroxymethyltransferase (EC 2.1.2.11), encoded by 390333_._7_._peg_._1289.
- CoA + apo-ACP => Adenosine 3-5-bisphosphate + ACP in the cytosol. CoA:apo-[acyl-carrier-protein] pantetheinephosphotransferase (EC 2.7.8.-, 2.7.8.7), no gene assigned.